Cardiolipin Biosynthesis CL(i-12:0/i-13:0/17:0/17:0) (SMP0381805)

Organism: Homo sapiens
Category: Metabolite Pathway / Metabolic

Description
Cardiolipin (CL) is an important component of the inner mitochondrial membrane where it constitutes about 20% of the total lipid composition. It is essential for the optimal function of numerous enzymes that are involved in mitochondrial energy metabolism (Wikipedia). Cardiolipin biosynthesis occurs mainly in the mitochondria, but there also exists an alternative synthesis route for CDP-diacylglycerol that takes place in the endoplasmic reticulum. This second route may supplement this pathway. All membrane-localized enzymes are coloured dark green in the image. First, dihydroxyacetone phosphate (or glycerone phosphate) from glycolysis is used by the cytosolic enzyme glycerol-3-phosphate dehydrogenase [NAD(+)] to synthesize sn-glycerol 3-phosphate. Second, the mitochondrial outer membrane enzyme glycerol-3-phosphate acyltransferase esterifies an acyl-group to the sn-1 position of sn-glycerol 3-phosphate to form 1-acyl-sn-glycerol 3-phosphate (lysophosphatidic acid or LPA). Third, the enzyme 1-acyl-sn-glycerol-3-phosphate acyltransferase converts LPA into phosphatidic acid (PA or 1,2-diacyl-sn-glycerol 3-phosphate) by esterifying an acyl-group to the sn-2 position of the glycerol backbone. PA is then transferred to the inner mitochondrial membrane to continue cardiolipin synthesis. Fourth, magnesium-dependent phosphatidate cytidylyltransferase catalyzes the conversion of PA into CDP-diacylglycerol. Fifth, CDP-diacylglycerol--glycerol-3-phosphate 3-phosphatidyltransferase synthesizes phosphatidylglycerophosphate (PGP). Sixth, phosphatidylglycerophosphatase and protein-tyrosine phosphatase dephosphorylates PGP to form phosphatidylglycerol (PG). Last, cardiolipin synthase catalyzes the synthesis of cardiolipin by transferring a phosphatidyl group from a second CDP-diacylglycerol to PG. It requires a divalent metal cation cofactor.

Reactions among these elements
1. Dihydroxyacetone phosphate + NADH => Glycerol 3-phosphate + NAD; catalysed by Glycerol-3-phosphate dehydrogenase [NAD(+)], cytoplasmic (GPD1)
2. Isododecanoyl-CoA + Glycerol 3-phosphate => Coenzyme A + LysoPA(i-12:0/0:0); catalysed by Glycerol-3-phosphate acyltransferase (GPAM)
3. LysoPA(i-12:0/0:0) + Isotridecanoyl-CoA => PA(i-12:0/i-13:0) + Coenzyme A; catalysed by 1-Acyl-sn-glycerol-3-phosphate acyltransferase epsilon (AGPAT5)
4. Cytidine triphosphate + PA(i-12:0/i-13:0) => Pyrophosphate + CDP-DG(i-12:0/i-13:0); catalysed by Phosphatidate cytidylyltransferase 2 (CDS2)
5. CDP-DG(i-12:0/i-13:0) + Glycerol 3-phosphate => PGP(i-12:0/i-13:0) + Cytidine monophosphate; catalysed by CDP-diacylglycerol--glycerol-3-phosphate 3-phosphatidyltransferase, mitochondrial (PGS1)

Proteins
Glycerol-3-phosphate dehydrogenase [NAD(+)], cytoplasmic (GPD1, P21695); 1-Acyl-sn-glycerol-3-phosphate acyltransferase epsilon (AGPAT5, Q9NUQ2); Phosphatidate cytidylyltransferase 2 (CDS2, O95674); CDP-diacylglycerol--glycerol-3-phosphate 3-phosphatidyltransferase, mitochondrial (PGS1, Q32NB8); Phosphatidylglycerophosphatase and protein-tyrosine phosphatase 1 (PTPMT1, Q8WUK0); Cardiolipin synthase (CRLS1, Q9UJA2); Glycerol-3-phosphate acyltransferase

Genes in the diagram
GPAM

Metabolites
CDP-DG(i-12:0/i-13:0); Coenzyme A; Cytidine monophosphate; Cytidine triphosphate; Dihydroxyacetone phosphate; Glycerol 3-phosphate; Hydrogen Ion; Isododecanoyl-CoA; Isotridecanoyl-CoA; LysoPA(i-12:0/0:0); NAD; NADH; PA(i-12:0/i-13:0); PG(16:0/16:0); PGP(i-12:0/i-13:0); Phosphate; Pyrophosphate; Water

References
PMID 16678169, PMID 21173190, PMID 22409430, PMID 16460752, PMID 24549054, PMID 7772607, PMID 14702039, PMID 17974005